SRR9206484.asm1 (Gibbons-Lab/2021_microbiome_course_data): Galactose metabolism
Organism: an organism or community that the file does not name
5 reactions and 3 genes.
The model file names no subsystems; reactions are grouped by the subsystem or pathway that their identifiers have in BiGG, VMH, KEGG or MetaCyc, so a group may be only a fragment of its pathway.

1. Galactose-6-phosphate isomerase (GAL6PI)
   D-Galactose 6-phosphate ⇌ D-Tagatose 6-phosphate  (cytosol)
   MetaNetX MNXR99928

2. CT6PT
   CTP + D-Tagatose 6-phosphate → CDP + H+ + D-Tagatose 1,6-biphosphate  (cytosol)
   Genes: k141_56_90

3. UT6PT
   D-Tagatose 6-phosphate + UTP → H+ + D-Tagatose 1,6-biphosphate + UDP  (cytosol)
   Genes: k141_56_90

4. Aldose 1-epimerase (galactose) (GALM2), EC 5.1.3.3
   Beta D-Galactose → D-Galactose  (cytosol)
   Genes: k141_132_7
   Rhea 28675, 28676; MetaNetX MNXR99987

5. Raffinose galactohydrolase (RAFGH), EC 3.2.1.22
   H2O + Raffinose → D-Galactose + Sucrose  (cytosol)
   Genes: k141_11_9
   KEGG R01103, R06070; MetaNetX MNXR103419

Genes: k141_56_90, k141_132_7, k141_11_9